Vitamin B2 metabolism in Escherichia coli O157 H7 str Sakai
Subsystem of AGORA2 Escherichia coli O157 H7 str Sakai, a genome-scale metabolic model of Escherichia coli O157 H7 str Sakai, version 2.01. It holds 15 reactions and 14 genes.

reaction | equation | compartment | EC | gene rule | PMID
3,4-Dihydroxy-2-butanone-4-phosphate synthase | D-ribulose 5-phosphate(2-) => 3,4-dihydroxy-2-butanone 4-phosphate + Formate + H+ | cytosol | 4.1.99.12 | 386585.9.4098_6.peg | -
riboflavin synthase | 4-(1-D-Ribitylamino)-5-aminouracil + 3,4-dihydroxy-2-butanone 4-phosphate => 6,7-Dimethyl-8-(1-D-ribityl)lumazine + 2 H2O + phosphate | cytosol | 2.5.1.9 | 386585.9.568_8.peg | -
riboflavin synthase | 2 6,7-Dimethyl-8-(1-D-ribityl)lumazine => 4-(1-D-Ribitylamino)-5-aminouracil + Riboflavin | cytosol | 2.5.1.9 | 386585.9.2483_10.peg | -
Riboflavin Kinase | ATP + Riboflavin => ADP + FMN + H+ | cytosol | 2.7.1.26 | 386585.9.123_19_17.peg | -
FMN Adenylyltransferase | ATP + FMN + H+ => FAD + Diphosphate | cytosol | 2.7.7.2 | 386585.9.123_19_17.peg | -
FMN reductase | FMN + H+ + NADH => Reduced FMN + NAD+ | cytosol | 1.5.1.29 | 386585.9.peg.1142 | -
FMN reductase | FMN + H+ + NADPH => Reduced FMN + NADP+ | cytosol | 1.5.1.29 | 386585.9.peg.1048 or 386585.9.peg.1142 | -
diaminohydroxyphosphoribosylaminopryrimidine deaminase (25drapp) | 2,5-Diamino-6-(ribosylamino)-4-(3H)-pyrimidinone 5-phosphate + H2O + H+ => 5-Amino-6-(5-phosphoribosylamino)uracil + Ammonium | cytosol | 3.5.4.26 | 386585.9.567_2_5.peg | -
5-amino-6-(5-phosphoribosylamino)uracil reductase | 5-Amino-6-(5-phosphoribosylamino)uracil + H+ + NADPH => 5-Amino-6-(5-phosphoribitylamino)uracil + NADP+ | cytosol | 1.1.1.193 | 386585.9.567_2_5.peg | -
pyrimidine phosphatase | 5-Amino-6-(5-phosphoribitylamino)uracil + H2O => 4-(1-D-Ribitylamino)-5-aminouracil + phosphate | cytosol | 3.1.3.- | - | -
Ferroxidase | 4 Fe2+ + 4 H+ + O2 => 4 Fe3+ + 2 H2O | cytosol | 1.16.3.1 | 386585.9.peg.1004 | -
GTP cyclohydrolase II | GTP + 3 H2O => 2,5-Diamino-6-hydroxy-4-(5-phosphoribosylamino)-pyrimidine + Formate + 2 H+ + Diphosphate | cytosol | 3.5.4.25 | 386585.9.1949.peg | -
diaminohydroxyphosphoribosylaminopyrimidine deaminase | 2,5-Diamino-6-hydroxy-4-(5-phosphoribosylamino)-pyrimidine + H2O + H+ => 5-Amino-6-(5-phosphoribosylamino)uracil + Ammonium | cytosol | 3.5.4.26 | 386585.9.peg.567 | -
GTP diphosphokinase | ATP + GTP => AMP + Guanosine 3-diphosphate 5-triphosphate + H+ | cytosol | 2.7.6.5 | 386585.9.peg.3808 or 386585.9.peg.4743 | -
5-Nucleotidase (dTMP) | H2O + NMN => phosphate + N-Ribosylnicotinamide | cytosol | 3.1.3.35, 3.1.3.5, 3.1.3.89 | 386585.9.peg.5260 or 386585.9.peg.640 | -